De Novo Triacylglycerol Biosynthesis TG(a-21:0/15:0/14:0) (SMP0037984, PW038888)

Organism: Homo sapiens
Category: Metabolic

Description
A triglyceride (TG, triacylglycerol, TAG, or triacylglyceride) is an ester derived from glycerol and three fatty acids. Triglycerides are the main constituents of body fat in humans and other animals, as well as vegetable fat. They are also present in the blood to enable the bidirectional transference of adipose fat and blood glucose from the liver, and are a major component of human skin oils. (Wikipedia) De novo biosynthesis of triglycerides is also known as the phosphatidic acid pathway, and it is mainly associated with the liver and adipose tissue. All membrane-localized enzymes are coloured dark green in the image. First, dihydroxyacetone phosphate (or glycerone phosphate) from glycolysis is used by the cytosolic enzyme glycerol-3-phosphate dehydrogenase [NAD(+)] to synthesize sn-glycerol 3-phosphate. Second, the mitochondrial outer membrane enzyme glycerol-3-phosphate acyltransferase esterifies an acyl-group to the sn-1 position of sn-glycerol 3-phosphate to form 1-acyl-sn-glycerol 3-phosphate (lysophosphatidic acid or LPA). The next three steps are localized to the endoplasmic reticulum membrane. The enzyme 1-acyl-sn-glycerol-3-phosphate acyltransferase converts LPA into phosphatidic acid (1,2-diacyl-sn-glycerol 3-phosphate) by esterifying an acyl-group to the sn-2 position of the glycerol backbone. Next, magnesium-dependent phosphatidate phosphatase catalyzes the conversion of phosphatidic acid into diacylglycerol. Last, the enzyme diacylglycerol O-acyltransferase synthesizes triacylglycerol from diacylglycerol and a fatty acyl-CoA.

Steps
1. NADH + Dihydroxyacetone phosphate + Hydrogen Ion => NAD + Glycerol 3-phosphate; catalysed by Glycerol-3-phosphate dehydrogenase [NAD(+)], cytoplasmic (GPD1)
2. Anteisoheneicosanoyl-CoA + Glycerol 3-phosphate => Coenzyme A + LPA(a-21:0/0:0); catalysed by Glycerol-3-phosphate acyltransferase 1, mitochondrial (GPAM)
3. Pentadecanoyl-CoA + LPA(a-21:0/0:0) => Coenzyme A + PA(a-21:0/15:0); catalysed by 1-acyl-sn-glycerol-3-phosphate acyltransferase alpha (AGPAT1)
4. Water + PA(a-21:0/15:0) => DG(a-21:0/15:0/0:0) + Phosphate; catalysed by Phosphatidate phosphatase LPIN1 (LPIN1)
5. DG(a-21:0/15:0/0:0) + Tetradecanoyl-CoA => Coenzyme A + TG(a-21:0/15:0/14:0); catalysed by Diacylglycerol O-acyltransferase 1 (DGAT1)

Linked pathways
Glycolysis via Dihydroxyacetone phosphate

Proteins
Glycerol-3-phosphate acyltransferase 1, mitochondrial (GPAM, Q9HCL2); Glycerol-3-phosphate dehydrogenase [NAD(+)], cytoplasmic (GPD1, P21695); 1-acyl-sn-glycerol-3-phosphate acyltransferase alpha (AGPAT1, Q99943); Diacylglycerol O-acyltransferase 1 (DGAT1, O75907); Phosphatidate phosphatase LPIN1 (LPIN1, Q14693)

Metabolites
Anteisoheneicosanoyl-CoA; Coenzyme A; DG(a-21:0/15:0/0:0); Dihydroxyacetone phosphate; Glycerol 3-phosphate; Hydrogen Ion; LPA(a-21:0/0:0); NAD; NADH; PA(a-21:0/15:0); Pentadecanoyl-CoA; Phosphate; TG(a-21:0/15:0/14:0); Tetradecanoyl-CoA; Water

References
PMID 18238778, PMID 21873652, PMID 16214399, PMID 8944226, PMID 24549054, PMID 7772607, PMID 14702039, PMID 17974005